One subsystem of mbry_add_from_modelseed_4.xml_model (xinlia/BuildGEM), a genome-scale metabolic model of Methylocystis bryophila: 26 reactions.
The model file names no subsystems; reactions are grouped by the subsystem or pathway that their identifiers have in BiGG, VMH, KEGG or MetaCyc, so a group may be only a fragment of its pathway.

- 2 Cytochrome cL + Ethanol ⇌ 2 Ferrocytochrome cL + Acetaldehyde in the cytosol. ethanol:cytochrome c oxidoreductase (EC 1.1.2.7), no gene assigned. KEGG R09127; MetaNetX MNXR112564.
- H2O + NADP + Acetaldehyde ⇌ NADPH + Acetate + 2 H+ in the cytosol. Acetaldehyde:NADP+ oxidoreductase (EC 1.2.1.3, 1.2.1.4, 1.2.1.5), no gene assigned. Rhea 25301, 25299; KEGG R00711; MetaNetX MNXR95750.
- ATP + CoA + Acetate → PPi + AMP + Acetyl-CoA + H+ in the cytosol. Acetate:CoA ligase (AMP-forming) (EC 6.2.1.1), no gene assigned. Rhea 23179; KEGG R00235; MetaNetX MNXR95413.
- Acetyl-CoA + Dihydrolipoamide ⇌ CoA + S-Acetyldihydrolipoamide in the cytosol. acetyl-CoA:enzyme N6-(dihydrolipoyl)lysine S-acetyltransferase (EC 2.3.1.12), no gene assigned. KEGG R02569; MetaNetX MNXR107584, MNXR102430.
- H2O + NAD + Acetaldehyde ⇌ NADH + Acetate + 2 H+ in the cytosol. Acetaldehyde:NAD+ oxidoreductase (EC 1.2.1.3, 1.2.1.5), no gene assigned. Rhea 25295, 25297; KEGG R00710; MetaNetX MNXR95749.
- NADP + Ethanol ⇌ NADPH + H+ + Acetaldehyde in the cytosol. Ethanol:NADP+ oxidoreductase (EC 1.1.1.2, 1.1.1.71), no gene assigned. KEGG R00746; MetaNetX MNXR95726.
- NAD + Ethanol ⇌ NADH + H+ + Acetaldehyde in the cytosol. Ethanol:NAD+ oxidoreductase (EC 1.1.1.1, 1.1.1.71), no gene assigned. Rhea 25293; KEGG R00754; MetaNetX MNXR95725.
- 2-Phospho-D-glycerate ⇌ 3-Phosphoglycerate in the cytosol. 2-Phospho-D-glycerate 2,3-phosphomutase (EC 5.4.2.1, 5.4.2.11, 5.4.2.12), no gene assigned. Rhea 15904; KEGG R01518; MetaNetX MNXR102547, MNXR133115.
- ATP + 3-Phosphoglycerate ⇌ ADP + 1,3-Bisphospho-D-glycerate in the cytosol. ATP:3-phospho-D-glycerate 1-phosphotransferase (EC 2.7.2.3), no gene assigned. Rhea 14804; KEGG R01512; MetaNetX MNXR102538, MNXR141087.
- Phosphate + NAD + Glyceraldehyde3-phosphate ⇌ 1,3-Bisphospho-D-glycerate + NADH + H+ in the cytosol. D-Glyceraldehyde-3-phosphate:NAD+ oxidoreductase(phosphorylating) (EC 1.2.1.12, 1.2.1.59), no gene assigned. Rhea 10303; KEGG R01061; MetaNetX MNXR100040.
- CO2 + 2-Hydroxyethyl-ThPP → Pyruvate + TPP + H+ in the cytosol. pyruvate:thiamin diphosphate acetaldehydetransferase (decarboxylating) (EC 1.2.4.1, 4.1.1.1, 2.2.1.6), no gene assigned. KEGG R00014; MetaNetX MNXR102428.
- ATP + Pyruvate → ADP + Phosphoenolpyruvate + H+ in the cytosol. ATP:pyruvate 2-O-phosphotransferase (EC 2.7.1.40), no gene assigned. Rhea 18160; KEGG R00200; MetaNetX MNXR103371.
- 2-Phospho-D-glycerate ⇌ H2O + Phosphoenolpyruvate in the cytosol. 2-phospho-D-glycerate hydro-lyase (phosphoenolpyruvate-forming) (EC 4.2.1.11), no gene assigned. Rhea 10167; KEGG R00658; MetaNetX MNXR97932.
- Oxaloacetate + ATP → ADP + CO2 + Phosphoenolpyruvate in the cytosol. ATP:oxaloacetate carboxy-lyase (transphosphorylating;phosphoenolpyruvate-forming) (EC 4.1.1.49), no gene assigned. Rhea 18620, 18618; KEGG R00341; MetaNetX MNXR103099.
- Glucose-1-phosphate ⇌ D-glucose-6-phosphate in the cytosol. alpha-D-Glucose 1-phosphate 1,6-phosphomutase (EC 5.4.2.2, 5.4.2.5), no gene assigned. Rhea 23539; KEGG R08639, R00959; MetaNetX MNXR102528, MNXR140129.
- D-glucose-6-phosphate ⇌ beta-D-Glucose 6-phosphate in the cytosol. alpha-D-Glucose 6-phosphate ketol-isomerase (EC 5.3.1.9, 5.1.3.15), no gene assigned. KEGG R02739; MetaNetX MNXR99911, MNXR99909.
- beta-D-Glucose 6-phosphate ⇌ D-fructose-6-phosphate in the cytosol. beta-D-Glucose 6-phosphate ketol-isomerase (EC 5.3.1.9), no gene assigned. Rhea 11819; KEGG R03321; MetaNetX MNXR138461, MNXR99910.
- D-glucose-6-phosphate ⇌ D-fructose-6-phosphate in the cytosol. D-glucose-6-phosphate aldose-ketose-isomerase (EC 5.3.1.9), no gene assigned. KEGG R00771; MetaNetX MNXR138699.
- Dihydrolipoamide-E + NAD ⇌ Enzyme N6-(lipoyl)lysine + NADH + H+ in the cytosol. enzyme N6-(dihydrolipoyl)lysine:NAD+ oxidoreductase (EC 1.8.1.4), no gene assigned. KEGG R07618; MetaNetX MNXR111220.
- Lipoamide + 2-Hydroxyethyl-ThPP → S-Acetyldihydrolipoamide + TPP in the cytosol. 2-(alpha-Hydroxyethyl)thiamine diphosphate:lipoamide (EC 1.2.4.1), no gene assigned. KEGG R03270; MetaNetX MNXR108063, MNXR102429.
- ALPHA-D-GLUCOSE + ATP → ADP + H+ + 6-O-phosphonato-alpha-D-glucopyranose in the cytosol. ATP:alpha-D-glucose 6-phosphotransferase (EC 2.7.1.2, 2.7.1.1), no gene assigned. KEGG R01786; MetaNetX MNXR100284.
- 6-O-phosphonato-alpha-D-glucopyranose ⇌ 6-O-phosphonato-beta-D-fructofuranose in the cytosol. alpha-D-Glucose 6-phosphate ketol-isomerase (EC 5.3.1.9), no gene assigned. KEGG R02740; MetaNetX MNXR102536.
- 6-O-phosphonato-beta-D-fructofuranose + ATP → ADP + H+ + 1,6-di-O-phosphonato-beta-D-fructofuranose in the cytosol. ATP:D-fructose-6-phosphate 1-phosphotransferase (EC 2.7.1.11), no gene assigned. Rhea 16110; KEGG R04779; MetaNetX MNXR138698.
- 1,6-di-O-phosphonato-beta-D-fructofuranose ⇌ Glycerone-phosphate + Glyceraldehyde3-phosphate in the cytosol. beta-D-fructose-1,6-bisphosphate D-glyceraldehyde-3-phosphate-lyase (glycerone-phosphate-forming) (EC 4.1.2.13), no gene assigned. KEGG R01070; MetaNetX MNXR138345.
- Glyceraldehyde3-phosphate ⇌ Glycerone-phosphate in the cytosol. D-glyceraldehyde-3-phosphate aldose-ketose-isomerase (EC 5.3.1.1), no gene assigned. Rhea 18588; KEGG R01015; MetaNetX MNXR104918.
- beta-D-Glucose + ATP → ADP + H+ + beta-D-Glucose 6-phosphate in the cytosol. ATP:beta-D-glucose 6-phosphotransferase (EC 2.7.1.2, 2.7.1.1), no gene assigned. KEGG R01600; MetaNetX MNXR107081.

Subsystem: Glycolysis / Gluconeogenesis